A KEGG organism pathway
Organism: Vibrio parahaemolyticus O1:Kuk FDA_R31 (Prokaryotes > Bacteria > other Gammaproteobacteria > Vibrio)
The steps and any description are KEGG's general ones. This genome's genes are matched to them by orthology.

## Reactions
UDP-N-acetyl-alpha-D-glucosamine => UDP-N-acetyl-3-(1-carboxyvinyl)-D-glucosamine. Phosphoenolpyruvate + UDP-N-acetyl-alpha-D-glucosamine <=> UDP-N-acetyl-3-(1-carboxyvinyl)-D-glucosamine + Orthophosphate (R00660, EC 2.5.1.7). Catalysed by UDP-N-acetylglucosamine 1-carboxyvinyltransferase: M634_15825.
UDP-N-acetyl-3-(1-carboxyvinyl)-D-glucosamine => UDP-N-acetylmuramate. UDP-N-acetylmuramate + NAD+ <=> UDP-N-acetyl-3-(1-carboxyvinyl)-D-glucosamine + NADH + H+ (R03191, EC 1.3.1.98). Catalysed by UDP-N-acetylmuramate dehydrogenase: murB (M634_01165).
UDP-N-acetylmuramate => UDP-N-acetylmuramoyl-L-alanine. ATP + UDP-N-acetylmuramate + L-Alanine <=> ADP + Orthophosphate + UDP-N-acetylmuramoyl-L-alanine (R03193, EC 6.3.2.8). Catalysed by UDP-N-acetylmuramate--alanine ligase: murC (M634_04200).
UDP-N-acetylmuramoyl-L-alanine => UDP-N-acetylmuramoyl-L-alanyl-D-glutamate. ATP + UDP-N-acetylmuramoyl-L-alanine + D-Glutamate <=> ADP + Orthophosphate + UDP-N-acetylmuramoyl-L-alanyl-D-glutamate (R02783, EC 6.3.2.9). Catalysed by UDP-N-acetylmuramoylalanine--D-glutamate ligase: murD (M634_04185).
UDP-N-acetylmuramoyl-L-alanyl-gamma-D-glutamyl-L-lysine + D-Alanyl-D-alanine => UDPMurNAc(oyl-L-Ala-D-gamma-Glu-L-Lys-D-Ala-D-Ala). ATP + UDP-N-acetylmuramoyl-L-alanyl-gamma-D-glutamyl-L-lysine + D-Alanyl-D-alanine <=> ADP + Orthophosphate + UDPMurNAc(oyl-L-Ala-D-gamma-Glu-L-Lys-D-Ala-D-Ala) (R04573, EC 6.3.2.10). Catalysed by UDP-N-acetylmuramoyl-tripeptide--D-alanyl-D-alanine ligase: murF (M634_04175).
UDPMurNAc(oyl-L-Ala-D-gamma-Glu-L-Lys-D-Ala-D-Ala) + di-trans,poly-cis-Undecaprenyl phosphate => MurAc(oyl-L-Ala-D-gamma-Glu-L-Lys-D-Ala-D-Ala)-diphospho-undecaprenol. UDPMurNAc(oyl-L-Ala-D-gamma-Glu-L-Lys-D-Ala-D-Ala) + di-trans,poly-cis-Undecaprenyl phosphate <=> UMP + MurAc(oyl-L-Ala-D-gamma-Glu-L-Lys-D-Ala-D-Ala)-diphospho-undecaprenol (R05629, EC 2.7.8.13). Catalysed by phospho-N-acetylmuramoyl-pentapeptide-transferase: mraY (M634_04180).
MurAc(oyl-L-Ala-D-gamma-Glu-L-Lys-D-Ala-D-Ala)-diphospho-undecaprenol => Undecaprenyl-diphospho-N-acetylmuramoyl-(N-acetylglucosamine)-L-alanyl-gamma-D-glutamyl-L-lysyl-D-alanyl-D-alanine. MurAc(oyl-L-Ala-D-gamma-Glu-L-Lys-D-Ala-D-Ala)-diphospho-undecaprenol + UDP-N-acetyl-alpha-D-glucosamine <=> Undecaprenyl-diphospho-N-acetylmuramoyl-(N-acetylglucosamine)-L-alanyl-gamma-D-glutamyl-L-lysyl-D-alanyl-D-alanine + UDP (R05662, EC 2.4.1.227). Catalysed by UDP-N-acetylglucosamine--N-acetylmuramyl-(pentapeptide) pyrophosphoryl-undecaprenol N-acetylglucosamine transferase: M634_04195.
UDP-N-acetylmuramoyl-L-alanyl-D-glutamate => UDP-N-acetylmuramoyl-L-alanyl-gamma-D-glutamyl-meso-2,6-diaminopimelate. ATP + UDP-N-acetylmuramoyl-L-alanyl-D-glutamate + meso-2,6-Diaminoheptanedioate <=> ADP + Orthophosphate + UDP-N-acetylmuramoyl-L-alanyl-gamma-D-glutamyl-meso-2,6-diaminopimelate (R02788, EC 6.3.2.13). Catalysed by UDP-N-acetylmuramoyl-L-alanyl-D-glutamate--2,6-diaminopimelate ligase: murE (M634_04170).
UDP-N-acetylmuramoyl-L-alanyl-gamma-D-glutamyl-meso-2,6-diaminopimelate + D-Alanyl-D-alanine => UDP-N-acetylmuramoyl-L-alanyl-D-glutamyl-6-carboxy-L-lysyl-D-alanyl-D-alanine. ATP + UDP-N-acetylmuramoyl-L-alanyl-gamma-D-glutamyl-meso-2,6-diaminopimelate + D-Alanyl-D-alanine <=> ADP + Orthophosphate + UDP-N-acetylmuramoyl-L-alanyl-D-glutamyl-6-carboxy-L-lysyl-D-alanyl-D-alanine (R04617, EC 6.3.2.10). Catalysed by UDP-N-acetylmuramoyl-tripeptide--D-alanyl-D-alanine ligase: murF.
UDP-N-acetylmuramoyl-L-alanyl-D-glutamyl-6-carboxy-L-lysyl-D-alanyl-D-alanine + di-trans,poly-cis-Undecaprenyl phosphate => Undecaprenyl-diphospho-N-acetylmuramoyl-L-alanyl-D-glutamyl-meso-2,6-diaminopimeloyl-D-alanyl-D-alanine. UDP-N-acetylmuramoyl-L-alanyl-D-glutamyl-6-carboxy-L-lysyl-D-alanyl-D-alanine + di-trans,poly-cis-Undecaprenyl phosphate <=> UMP + Undecaprenyl-diphospho-N-acetylmuramoyl-L-alanyl-D-glutamyl-meso-2,6-diaminopimeloyl-D-alanyl-D-alanine (R05630, EC 2.7.8.13). Catalysed by phospho-N-acetylmuramoyl-pentapeptide-transferase: mraY.
Undecaprenyl-diphospho-N-acetylmuramoyl-L-alanyl-D-glutamyl-meso-2,6-diaminopimeloyl-D-alanyl-D-alanine => Undecaprenyl-diphospho-N-acetylmuramoyl-(N-acetylglucosamine)-L-alanyl-D-glutamyl-meso-2,6-diaminopimeloyl-D-alanyl-D-alanine. Undecaprenyl-diphospho-N-acetylmuramoyl-L-alanyl-D-glutamyl-meso-2,6-diaminopimeloyl-D-alanyl-D-alanine + UDP-N-acetyl-alpha-D-glucosamine <=> Undecaprenyl-diphospho-N-acetylmuramoyl-(N-acetylglucosamine)-L-alanyl-D-glutamyl-meso-2,6-diaminopimeloyl-D-alanyl-D-alanine + UDP (R05032, EC 2.4.1.227). Catalysed by UDP-N-acetylglucosamine--N-acetylmuramyl-(pentapeptide) pyrophosphoryl-undecaprenol N-acetylglucosamine transferase: M634_04195.
UDP-N-acetyl-3-(1-carboxyvinyl)-D-glucosamine => UDP-N-acetylmuramate. UDP-N-acetylmuramate + NADP+ <=> UDP-N-acetyl-3-(1-carboxyvinyl)-D-glucosamine + NADPH + H+ (R03192, EC 1.3.1.98). Catalysed by UDP-N-acetylmuramate dehydrogenase: murB.
D-Alanine <=> D-Alanyl-D-alanine. ATP + 2 D-Alanine <=> ADP + Orthophosphate + D-Alanyl-D-alanine (R01150, EC 6.3.2.4). Catalysed by D-alanine-D-alanine ligase: M634_22405.
trans,trans-Farnesyl diphosphate => di-trans,poly-cis-Undecaprenyl diphosphate. trans,trans-Farnesyl diphosphate + 8 Isopentenyl diphosphate <=> di-trans,poly-cis-Undecaprenyl diphosphate + 8 Diphosphate (R06447, EC 2.5.1.31). Catalysed by undecaprenyl diphosphate synthase: M634_13965.
di-trans,poly-cis-Undecaprenyl diphosphate => di-trans,poly-cis-Undecaprenyl phosphate. di-trans,poly-cis-Undecaprenyl diphosphate + H2O <=> di-trans,poly-cis-Undecaprenyl phosphate + Orthophosphate (R05627, EC 3.6.1.27). Catalysed by undecaprenyl-diphosphatase: M634_03980; undecaprenyl-diphosphatase: M634_03715.

## Other genes on the map
M634_17545: peptidoglycan transglycosylase [K03814; EC 2.4.99.28]
mrcA (M634_00235): penicillin-binding protein 1a [K05366; EC 2.4.99.28, 3.4.16.4]
M634_14880: peptidase [K05365; EC 2.4.99.28, 3.4.16.4]
M634_05520: penicillin-binding protein [K05515; EC 3.4.16.4]
M634_04165: cell division protein FtsI [K03587; EC 3.4.16.4]
M634_05505: D-alanyl-D-alanine carboxypeptidase [K07258; EC 3.4.16.4]
M634_17395: D-alanyl-D-alanine carboxypeptidase [K07258; EC 3.4.16.4]
M634_20180: D-alanyl-D-alanine carboxypeptidase [K07258; EC 3.4.16.4]
M634_14725: D-alanyl-D-alanine carboxypeptidase [K07259; EC 3.4.16.4, 3.4.21.-]

This pathway is Peptidoglycan biosynthesis - Vibrio parahaemolyticus O1:Kuk FDA_R31.
KEGG pathway vpf00550
Class: Metabolism > Glycan biosynthesis and metabolism
